Pathway: Nucleotide metabolism - Nanohaloarchaea archaeon SG9
KEGG pathway nac01232
Organism: Nanohaloarchaea archaeon SG9 (Prokaryotes > Archaea > Methanobacteriota > unclassified Nanohaloarchaea)
Derived from the reference map by orthology, which does not show that the pathway is active here.
Class: Pathway map

[Deoxyribonucleotide biosynthesis, ADP/GDP/CDP/UDP => dATP/dGTP/dCTP/dUTP (module M00053, complete in this genome)]
1) ADP => dADP. dADP + Thioredoxin disulfide + H2O <=> Thioredoxin + ADP (R02017, EC 1.17.4.1). Catalysed by ribonucleoside-diphosphate reductase alpha chain: AQV86_03605; ribonucleoside-diphosphate reductase beta chain: AQV86_01730.
2) dADP <=> dATP. ATP + dADP <=> ADP + dATP (R01137, EC 2.7.4.6). Catalysed by nucleoside-diphosphate kinase: AQV86_01930.
3) New starting compound: GDP => dGDP. dGDP + Thioredoxin disulfide + H2O <=> GDP + Thioredoxin (R02019, EC 1.17.4.1). Catalysed by ribonucleoside-diphosphate reductase alpha chain: AQV86_03605; ribonucleoside-diphosphate reductase beta chain: AQV86_01730.
4) dGDP <=> dGTP. ATP + dGDP <=> ADP + dGTP (R01857, EC 2.7.4.6). Catalysed by nucleoside-diphosphate kinase: AQV86_01930.
5) New starting compound: CDP => dCDP. dCDP + Thioredoxin disulfide + H2O <=> Thioredoxin + CDP (R02024, EC 1.17.4.1). Catalysed by ribonucleoside-diphosphate reductase alpha chain: AQV86_03605; ribonucleoside-diphosphate reductase beta chain: AQV86_01730.
6) dCDP <=> dCTP. ATP + dCDP <=> ADP + dCTP (R02326, EC 2.7.4.6). Catalysed by nucleoside-diphosphate kinase: AQV86_01930.
7) New starting compound: UDP <=> dUDP. dUDP + Thioredoxin disulfide + H2O <=> Thioredoxin + UDP (R02018, EC 1.17.4.1). Catalysed by ribonucleoside-diphosphate reductase alpha chain: AQV86_03605; ribonucleoside-diphosphate reductase beta chain: AQV86_01730.
8) dUDP <=> dUTP. ATP + dUDP <=> ADP + dUTP (R02331, EC 2.7.4.6). Catalysed by nucleoside-diphosphate kinase: AQV86_01930.

[Pyrimidine deoxyribonucleotide biosynthesis, UDP => dTTP (module M00938, complete in this genome)]
1) UDP <=> dUDP. Reaction R02018 (AQV86_03605, AQV86_01730), as in step 7 of module M00053.
2) dUDP <=> dUTP. Reaction R02331 (AQV86_01930), as in step 8 of module M00053.
3) dUTP => dUMP. dUTP + H2O <=> dUMP + Diphosphate (R02100, EC 3.6.1.23). Catalysed by dUTP diphosphatase: AQV86_01780.
4) dUMP => dTMP. dUMP + 5,10-Methylenetetrahydrofolate <=> Dihydrofolate + dTMP (R02101, EC 2.1.1.45). Catalysed by thymidylate synthase: AQV86_01655.
5) dTMP => dTDP. ATP + dTMP <=> ADP + dTDP (R02094, EC 2.7.4.9). Catalysed by dTMP kinase: AQV86_01690.
6) dTDP <=> dTTP. ATP + dTDP <=> ADP + dTTP (R02093, EC 2.7.4.6). Catalysed by nucleoside-diphosphate kinase: AQV86_01930.

[Pyrimidine ribonucleotide biosynthesis, UMP => UDP/UTP,CDP/CTP (module M00052, partly present)]
1) UMP <=> UDP. ATP + UMP <=> ADP + UDP (R00158, EC 2.7.4.22). Catalysed by uridylate kinase: AQV86_02375.
2) UDP <=> UTP. ATP + UDP <=> ADP + UTP (R00156, EC 2.7.4.6). Catalysed by nucleoside-diphosphate kinase: AQV86_01930.
3) UTP => CTP. Reaction R00571 or R00573. No gene is listed for this step.
4) CTP <=> CDP. ATP + CDP <=> ADP + CTP (R00570, EC 2.7.4.6). Catalysed by nucleoside-diphosphate kinase: AQV86_01930.

[Adenine ribonucleotide biosynthesis, IMP => ADP,ATP (module M00049, partly present)]
1) IMP => N6-(1,2-Dicarboxyethyl)-AMP. Reaction R01135. No gene is listed for this step.
2) N6-(1,2-Dicarboxyethyl)-AMP => AMP. Reaction R01083. No gene is listed for this step.
3) AMP <=> ADP. ATP + AMP <=> 2 ADP (R00127, EC 2.7.4.3). Catalysed by adenylate kinase: AQV86_05075; adenylate kinase: AQV86_02740.
4) ADP <=> ATP. ATP + NDP <=> ADP + Nucleoside triphosphate (R00331, EC 2.7.4.6). Catalysed by nucleoside-diphosphate kinase: AQV86_01930.

[Further reactions]
  GDP <=> GTP. ATP + GDP <=> ADP + GTP (R00330, EC 2.7.4.6). Catalysed by nucleoside-diphosphate kinase: AQV86_01930.
  CMP <=> CDP. ATP + CMP <=> ADP + CDP (R00512, EC 2.7.4.25). Catalysed by CMP/dCMP kinase: AQV86_00425.
  dUMP => dUDP. ATP + dUMP <=> ADP + dUDP (R02098, EC 2.7.4.9). Catalysed by dTMP kinase: AQV86_01690.
  dCMP <=> dCDP. ATP + dCMP <=> ADP + dCDP (R01665, EC 2.7.4.25). Catalysed by CMP/dCMP kinase: AQV86_00425.
  dCTP => dUTP. dCTP + H2O <=> dUTP + Ammonia (R02325, EC 3.5.4.13). Catalysed by dCTP deaminase: AQV86_02805.
  XTP => Xanthosine 5'-phosphate. XTP + H2O <=> Xanthosine 5'-phosphate + Diphosphate (R02720, EC 3.6.1.66). Catalysed by XTP/dITP diphosphohydrolase: AQV86_05340.
  dIDP <=> dITP. ATP + dIDP <=> ADP + dITP (R03530, EC 2.7.4.6). Catalysed by nucleoside-diphosphate kinase: AQV86_01930.
  dITP => 2'-Deoxyinosine 5'-phosphate. dITP + H2O <=> 2'-Deoxyinosine 5'-phosphate + Diphosphate (R03531, EC 3.6.1.66). Catalysed by XTP/dITP diphosphohydrolase: AQV86_05340.
  XTP => XDP. XTP + H2O <=> XDP + Orthophosphate (R12589, EC 3.6.1.73). Catalysed by inosine/xanthosine triphosphatase: AQV86_02560.
  ITP => IDP. ITP + H2O <=> IDP + Orthophosphate (R00719, EC 3.6.1.73). Catalysed by inosine/xanthosine triphosphatase: AQV86_02560.
  IDP <=> ITP. ATP + IDP <=> ADP + ITP (R00722, EC 2.7.4.6). Catalysed by nucleoside-diphosphate kinase: AQV86_01930.
  dAMP <=> dADP. ATP + dAMP <=> ADP + dADP (R01547, EC 2.7.4.3). Catalysed by adenylate kinase: AQV86_05075; adenylate kinase: AQV86_02740.

[Modules complete in this genome]
  Deoxyribonucleotide biosynthesis, ADP/GDP/CDP/UDP => dATP/dGTP/dCTP/dUTP (M00053)
  Pyrimidine deoxyribonucleotide biosynthesis, UDP => dTTP (M00938)
